AGORA2 Pseudomonas stutzeri 28a24: genome-scale metabolic model of Pseudomonas stutzeri 28a24 (version 2.01)
AGORA2 reconstructs the metabolism of human-associated microbes: drafts from KBase/ModelSEED refined with the DEMETER pipeline (Heinken et al. 2023, PMID 36658342).

The model has 1453 reactions, 1285 metabolites and 842 genes. Metabolites by compartment: cytoplasm 1037, extracellular 124, periplasm 124.
Reactions are grouped by the subsystem they have in other AGORA2 strains.

Subsystems (reactions, genes):
- Transport, periplasmatic: 258, 0
- Glycerophospholipid metabolism: 181, 27
- Exchange/demand reaction: 131, 107
- Fatty acid synthesis: 127, 30
- Nucleotide interconversion: 41, 31
- Valine, leucine, and isoleucine metabolism: 38, 43
- Arginine and proline metabolism: 32, 39
- Cell wall biosynthesis: 32, 21
- Lipopolysaccharide biosynthesis: 30, 21
- Glycolysis/gluconeogenesis: 27, 31
- Citric acid cycle: 24, 17
- Folate metabolism: 23, 18
- Ubiquinone and other terpenoid-quinone biosynthesis: 22, 10
- Glycine, serine, alanine, and threonine metabolism: 22, 40
- Pentose phosphate pathway: 20, 22
- Phenylalanine metabolism: 19, 20
- Methionine and cysteine metabolism: 19, 17
- Pyruvate metabolism: 19, 28
- Vitamin B12 metabolism: 18, 12
- Peptide metabolism: 18, 4
- Terpenoid backbone biosynthesis: 17, 9
- Starch and sucrose metabolism: 16, 14
- Respiration: 16, 26
- Glyoxylate and dicarboxylate metabolism: 14, 24
- NAD metabolism: 13, 13
- Purine synthesis: 12, 11
- Histidine metabolism: 12, 17
- Aminosugar metabolism: 11, 14
- CoA synthesis: 11, 11
- Vitamin B2 metabolism: 11, 9
- Vitamin B6 metabolism: 10, 10
- Fructose and mannose metabolism: 10, 12
- Glutamate metabolism: 9, 14
- Tryptophan metabolism: 9, 12
- Fatty acid oxidation: 9, 12
- Thiamine metabolism: 9, 8
- Alanine and aspartate metabolism: 9, 16
- Pyrimidine synthesis: 9, 18
- Heme synthesis: 9, 8
- Lysine metabolism: 9, 5
- Glutathione metabolism: 8, 11
- Propanoate metabolism: 8, 14
- Pyrimidine catabolism: 8, 10
- Butanoate metabolism: 7, 13
- Purine catabolism: 6, 11
- Urea cycle: 6, 6
- Sulfur metabolism: 6, 13
- Nitrogen metabolism: 6, 3
- Unassigned: 6, 6
- Benzoate degradation: 5, 8
- Beta-alanine metabolism: 5, 7
- Biotin metabolism: 5, 7
- Ascorbate and aldarate metabolism: 5, 5
- Tyrosine metabolism: 4, 12
- Nucleotide salvage pathway: 4, 4
- Tetrahydrobiopterin metabolism: 4, 3
- Cholesterol metabolism: 4, 3
- Pentose and glucuronate interconversions: 3, 4
- Others: 3, 6
- Inositol phosphate metabolism: 3, 2
- ROS detoxification: 3, 10
- Aminobenzoate degradation: 2, 2
- Nucleotide sugar metabolism: 2, 3
- Galactose metabolism: 2, 6
- tRNA Charging: 2, 2
- Carbon fixation pathways in prokaryotes: 1, 4
- Transport, extracellular: 1, 0
- Miscellaneous: 1, 4
- Biosynthesis of siderophore group nonribosomal peptides: 1, 4
- Squalene and cholesterol synthesis: 1, 2
- Oxidative phosphorylation: 1, 1
- Selenoamino acid metabolism: 1, 2
- Drug metabolism: 1, 0
- Bile acid synthesis: 1, 0
- Reactions with no subsystem: 1, 0